One subsystem of Path2Models BMID000000141376, a genome-scale metabolic model of Phenylobacterium zucineum (strain HLK1): 20 reactions and 12 genes.
The model assigns no subsystems; reactions are grouped by the KEGG pathway of their KEGG reaction, so a group may be only a fragment of its pathway. Arrows are two-way because the pipeline did not curate directions.

1. S-adenosyl-L-methionine:3-(all-trans-octaprenyl)benzene-1,2-diol 2-O-methyltransferase, EC 2.1.1.222, 2.1.1.64
   H(+) + 2-methoxy-6-(all-trans-octaprenyl)phenol + S-adenosyl-L-homocysteine ⇌ S-adenosyl-L-methionine + 3-(all-trans-octaprenyl)benzene-1,2-diol  (intracellular)
   Genes: PHZ_c0842

2. R04987, EC 1.14.13.-
   3-(all-trans-octaprenyl)benzene-1,2-diol + H2O + NADP(+) ⇌ H(+) + 2-octaprenylphenol + dioxygen + NADPH  (intracellular)
   Genes: PHZ_c3425 or PHZ_p0193

3. 3-octaprenyl-4-hydroxybenzoate carboxy-lyase, EC 4.1.1.-
   H(+) + 4-hydroxy-3-octaprenylbenzoate ⇌ CO(2) + 2-octaprenylphenol  (intracellular)
   Genes: PHZ_c0521 or PHZ_c3291

4. 4-hydroxy-3-polyprenylbenzoate carboxy-lyase, EC 4.1.1.-
   H(+) + 4-Hydroxy-3-polyprenylbenzoate ⇌ CO(2) + 2-Polyprenylphenol  (intracellular)
   Genes: PHZ_c0521 or PHZ_c3291

5. 2-polyprenylphenol,NADPH:oxygen oxidoreductase (6-hydroxylating)
   H2O + NADP(+) + 2-Polyprenyl-6-hydroxyphenol ⇌ H(+) + dioxygen + 2-Polyprenylphenol + NADPH  (intracellular)
   Genes: PHZ_c3425 or PHZ_p0193

6. 4-Hydroxyphenylpyruvate:oxygen oxidoreductase (hydroxylating,decarboxylating), EC 1.13.11.27
   CO(2) + homogentisate ⇌ 3-(4-hydroxyphenyl)pyruvate + dioxygen  (intracellular)
   Genes: PHZ_c2833

7. L-tyrosine:2-oxoglutarate aminotransferase, EC 2.6.1.1, 2.6.1.5, 2.6.1.57, 2.6.1.9
   2-oxoglutarate + L-tyrosine zwitterion ⇌ 3-(4-hydroxyphenyl)pyruvate + L-glutamate  (intracellular)
   Genes: PHZ_c2292 or PHZ_c2751

8. R08775, EC 1.14.13.-
   H2O + NADP(+) + 2-Polyprenyl-3-methyl-5-hydroxy-6-methoxy-1,4-benzoquinone ⇌ H(+) + dioxygen + NADPH + 2-Polyprenyl-3-methyl-6-methoxy-1,4-benzoquinone  (intracellular)
   Genes: PHZ_c2836

9. R08774, EC 2.1.1.201
   S-adenosyl-L-homocysteine + 2-Polyprenyl-3-methyl-6-methoxy-1,4-benzoquinone ⇌ S-adenosyl-L-methionine + 2-Polyprenyl-6-methoxy-1,4-benzoquinone  (intracellular)
   Genes: PHZ_c3426

10. R08773, EC 1.14.13.-
   H2O + 2-Polyprenyl-6-methoxy-1,4-benzoquinone ⇌ dioxygen + 2-Polyprenyl-6-methoxyphenol  (intracellular)
   Genes: PHZ_c0022

11. S-adenosyl-L-methionine:3-polyprenylcatechol 1-O-methyltransferase, EC 2.1.1.222
   H(+) + S-adenosyl-L-homocysteine + 2-Polyprenyl-6-methoxyphenol ⇌ S-adenosyl-L-methionine + 2-Polyprenyl-6-hydroxyphenol  (intracellular)
   Genes: PHZ_c0842

12. R08781, EC 2.1.1.114, 2.1.1.64
   S-adenosyl-L-homocysteine + Ubiquinone ⇌ S-adenosyl-L-methionine + 2-Polyprenyl-3-methyl-5-hydroxy-6-methoxy-1,4-benzoquinone  (intracellular)
   Genes: PHZ_c0842

13. R05614, EC 2.1.1.64
   H(+) + S-adenosyl-L-homocysteine + Ubiquinone-8 ⇌ S-adenosyl-L-methionine + 5-hydroxy-6-methoxy-3-methyl-2-octaprenyl-1,4-benzoquinone  (intracellular)
   Genes: PHZ_c0842

14. R06859, EC 2.1.1.163
   H(+) + Phylloquinone + S-adenosyl-L-homocysteine ⇌ S-adenosyl-L-methionine + demethylphylloquinone  (intracellular)
   Genes: PHZ_c3426

15. S-adenosyl-L-methione:demethylmenaquinone methyltransferase, EC 2.1.1.163
   H(+) + S-adenosyl-L-homocysteine + Menaquinone ⇌ S-adenosyl-L-methionine + 2-Demethylmenaquinone  (intracellular)
   Genes: PHZ_c3426

16. methyltransferase, EC 2.1.1.163, 2.1.1.201
   H(+) + S-adenosyl-L-homocysteine + 2-Octaprenyl-3-methyl-6-methoxy-1,4-benzoquinone ⇌ S-adenosyl-L-methionine + 6-methoxy-2-octaprenyl-1,4-benzoquinone  (intracellular)
   Genes: PHZ_c3426

17. R04989, EC 1.14.13.-
   2-methoxy-6-(all-trans-octaprenyl)phenol + dioxygen + NADPH ⇌ 6-methoxy-2-octaprenyl-1,4-benzoquinone + H2O + NADP(+)  (intracellular)
   Genes: PHZ_c0022

18. R04984, EC 1.14.13.-
   H(+) + H2O + NADP(+) + 2-Hexaprenyl-3-methyl-5-hydroxy-6-methoxy-1,4-benzoquinone ⇌ H(+) + dioxygen + NADPH + 2-Hexaprenyl-3-methyl-6-methoxy-1,4-benzoquinone  (intracellular)
   Genes: PHZ_c2836

19. Polyisopentenylpyrolinate:4-hydroxybenzoate nonaprenyltransferase, EC 2.5.1.-, 2.5.1.39
   H(+) + diphosphate(3-) + 4-Hydroxy-3-polyprenylbenzoate ⇌ 4-hydroxybenzoate + all-trans-Polyprenyl diphosphate  (intracellular)
   Genes: PHZ_c0529

20. all-trans-octaprenyl-diphosphate:4-hydroxybenzoate 3-octaprenyltransferase, EC 2.5.1.-, 2.5.1.39
   4-hydroxybenzoate + all-trans-Octaprenyl diphosphate ⇌ diphosphate(3-) + 4-hydroxy-3-octaprenylbenzoate  (intracellular)
   Genes: PHZ_c0529

Genes: PHZ_c0842, PHZ_c3425, PHZ_p0193, PHZ_c0521, PHZ_c3291, PHZ_c2833, PHZ_c0529, PHZ_c3426, PHZ_c2836, PHZ_c0022, PHZ_c2292, PHZ_c2751

Subsystem: Ubiquinone and other terpenoid-quinone biosynthesis